One subsystem of 394935.39 (emmamglass/ProbioticsAndWomensHealth), a genome-scale metabolic model of Chromobacterium haemolyticum: 17 reactions and 14 genes.
The model file names no subsystems; reactions are grouped by the subsystem or pathway that their identifiers have in BiGG, VMH, KEGG or MetaCyc, so a group may be only a fragment of its pathway.
Gene identifiers with a prefix, such as chae:CH06BL_43790, appear to be sequence matches in KEGG and can belong to other species.

- NADP + 2,3-Dihydroxy-isovalerate <=> NADPH + H+ + 2-Oxo-3-hydroxyisovalerate in the cytosol. (R)-2,3-Dihydroxy-3-methylbutanoate:NADP+ oxidoreductase (EC 1.1.1.86), encoded by chae:CH06BL_43790.
- (2S)-2-hydroxy-2-methyl-3-oxobutanoate <=> 2-Oxo-3-hydroxyisovalerate in the cytosol. (S)-2-Acetolactate methylmutase (EC 1.1.1.86, 5.4.99.3), encoded by chae:CH06BL_43790.
- 2,3-Dihydroxy-3-methylvalerate + NADP <=> NADPH + H+ + (R)-3-Hydroxy-3-methyl-2-oxopentanoate in the cytosol. (R)-2,3-Dihydroxy-3-methylpentanoate:NADP+ oxidoreductase (EC 1.1.1.86), encoded by chae:CH06BL_43790.
- 2-Aceto-2-hydroxybutanoate <=> (R)-3-Hydroxy-3-methyl-2-oxopentanoate in the cytosol. (S)-2-Aceto-2-hydroxybutanoate:NADP+ oxidoreductase (isomerizing) (EC 1.1.1.86, 5.4.99.3), encoded by chae:CH06BL_43790.
- 2 Pyruvate + H+ => CO2 + (2S)-2-hydroxy-2-methyl-3-oxobutanoate in the cytosol. (S)-2-acetolactate pyruvate-lyase (carboxylating) (EC 2.2.1.6, 4.1.3.18), encoded by crz:D1345_21155 or crz:D1345_21150 or chae:CH06BL_12500 or rub:GBA63_11955.
- (2S)-2-hydroxy-2-methyl-3-oxobutanoate + NADPH + H+ <=> (2R)-2,3-dihydroxy-3-methylbutanoate + NADP in the cytosol. (R)-2,3-Dihydroxy-3-methylbutanoate:NADP+ oxidoreductase (isomerizing) (EC 1.1.1.86), encoded by chae:CH06BL_43790.
- (2R)-2,3-dihydroxy-3-methylbutanoate => H2O + 3-Methyl-2-oxobutanoate in the cytosol. (R)-2,3-Dihydroxy-3-methylbutanoate hydro-lyase (EC 4.2.1.9), encoded by crz:D1345_17170.
- H2O + Acetyl-CoA + 3-Methyl-2-oxobutanoate => CoA + H+ + 2-Isopropylmalate in the cytosol. 2-Isopropylmalate Synthase (EC 2.3.3.13, 4.1.3.12), encoded by crz:D1345_21130.
- 2-Isopropylmalate <=> 2-Isopropylmaleate + H2O in the cytosol. Isopropylmalate Isomerase (EC 4.2.1.33), encoded by chae:CH06BL_17280 or chae:CH06BL_17300.
- 3-Isopropylmalate <=> H2O + 2-Isopropylmaleate in the cytosol. Isopropylmalate Isomerase (EC 4.2.1.33), encoded by chae:CH06BL_17280 or chae:CH06BL_17300.
- Pyruvate + L-Valine <=> L-Alanine + 3-Methyl-2-oxobutanoate in the cytosol. Valine--Pyruvate Aminotransferase (EC 2.6.1.66), encoded by rto:RTO_18920 or chae:CH06BL_38330 or lhk:LHK_02491 or nei:BG910_00260.
- 2,3-Dihydroxy-3-methylvalerate => H2O + 3MOP in the cytosol. Dihydroxy-Acid Dehydratase (EC 4.2.1.9), encoded by crz:D1345_17170.
- D-Citramalate <=> H2O + Citraconate in the cytosol. (R)-2-Methylmalate Hydro-Lyase (EC 4.2.1.35), encoded by chae:CH06BL_17280 or chae:CH06BL_17300.
- Citraconate + H2O <=> D-erythro-3-Methylmalate in the cytosol. 2-methylmaleate hydratase, encoded by chae:CH06BL_17280 or chae:CH06BL_17300.
- NAD + D-erythro-3-Methylmalate => NADH + CO2 + 2-Oxobutyrate in the cytosol. (2R,3S)-3-methylmalate:NAD+ oxidoreductase (EC 1.1.1.85), encoded by chae:CH06BL_17330.
- Pyruvate + H+ + 2-Oxobutyrate <=> CO2 + 2-Aceto-2-hydroxybutanoate in the cytosol. Acetolactate Synthase (EC 2.2.1.6), encoded by crz:D1345_21155 or crz:D1345_21150 or chae:CH06BL_12500 or rub:GBA63_11955.
- NAD + 3-Isopropylmalate <=> 2-isopropyl-3-oxosuccinate + NADH + H+ in the cytosol. (2R,3S)-3-isopropylmalate:NAD+ oxidoreductase (EC 1.1.1.85), encoded by chae:CH06BL_17330.

Genes: chae:CH06BL_43790, crz:D1345_21155, crz:D1345_21150, chae:CH06BL_12500, rub:GBA63_11955, crz:D1345_17170, chae:CH06BL_17280, chae:CH06BL_17300, crz:D1345_21130, rto:RTO_18920, chae:CH06BL_38330, lhk:LHK_02491, nei:BG910_00260, chae:CH06BL_17330

Subsystem: Valine, leucine and isoleucine biosynthesis